B_thetaiotaomicron_VPI5482 (cumbof/muODE): lipid IVA biosynthesis (P. putida)
Organism: an organism or community that the file does not name
6 reactions and 6 genes.

1. (R)-3-Hydroxytetradecanoly-[acyl-carrier-protein]:UDP-N-acetyl-glucosamine 3-O-(3-hydroxytetradecanoyl)transferase, EC 2.3.1.129
   UDP-N-acetylglucosamine + HMA → UDP-3-O-(beta-hydroxymyristoyl)-N-acetylglucosamine + ACP  (cytosol)
   Genes: NC_004663_1_4314
   KEGG R04567; MetaNetX MNXR105028

2. UDP-3-O-[(3R)-3-hydroxymyristoyl]-N-acetylglucosamine amidohydrolase, EC 3.5.1.108
   H2O + UDP-3-O-(beta-hydroxymyristoyl)-N-acetylglucosamine ⇌ Acetate + UDP-3-O-(beta-hydroxymyristoyl)-D-glucosamine  (cytosol)
   Genes: NC_004663_1_4315
   KEGG R04587; MetaNetX MNXR105110

3. (3R)-3-hydroxymyristoyl-[acyl-carrier protein]:UDP-3-O-[(3R)-3-hydroxymyristoyl]-alpha-D-glucosamine N-acetyltransferase, EC 2.3.1.191
   UDP-3-O-(beta-hydroxymyristoyl)-D-glucosamine + HMA → H+ + UDP-2,3-bis(3-hydroxytetradecanoyl)glucosamine + ACP  (cytosol)
   Genes: NC_004663_1_4316
   KEGG R04550; MetaNetX MNXR105007

4. UDP-2,3-bis[(3R)-3-hydroxymyristoyl]-alpha-D-glucosamine 2,3-bis[(3R)-3-hydroxymyristoyl]-beta-D-glucosaminyl 1-phosphate phosphohydrolase, EC 3.6.1.54
   H2O + UDP-2,3-bis(3-hydroxytetradecanoyl)glucosamine → 2 H+ + UMP + Lipid X  (cytosol)
   Genes: NC_004663_1_3790
   KEGG R04549; MetaNetX MNXR105170

5. UDP-2,3-bis(3-hydroxytetradecanoyl)glucosamine:2,3-bis-(3-hydroxytetradecanoyl)-alpha-D-glucosaminyl-1-phosphate 2,3-bis(3-hydroxytetradecanoyl)-glucosaminyltransferase, EC 2.4.1.182
   UDP-2,3-bis(3-hydroxytetradecanoyl)glucosamine + Lipid X ⇌ UDP + Lipid A disaccharide  (cytosol)
   Genes: NC_004663_1_4109
   KEGG R04606; MetaNetX MNXR101119

6. ATP:2,3,2',3'-tetrakis(3-hydroxytetradecanoyl)-D-glucosaminyl-beta-D-1,6-glucosaminyl-alpha-phosphate 4-O'-phosphotransferase, EC 2.7.1.130
   ATP + Lipid A disaccharide → H+ + ADP + Lipid IV(A)  (cytosol)
   Genes: NC_004663_1_1928
   KEGG R04657; MetaNetX MNXR104762